Pyrimidine synthesis in Aggregatibacter aphrophilus W10433
Subsystem of AGORA2 Aggregatibacter aphrophilus W10433, a genome-scale metabolic model of Aggregatibacter aphrophilus W10433, version 2.01. It holds 21 reactions and 16 genes.

1. Carbamoyl-Phosphate Synthase (Glutamine-Hydrolysing), EC 6.3.5.5
   2 ATP + L-glutamine + H2O + Bicarbonate → 2 ADP + Carbamoyl phosphate + L-glutamate + 2 H+ + phosphate  (cytosol)
   Genes: Aggregatibacter_aphrophilus_W10433__.RAST.CDS.1737 and Aggregatibacter_aphrophilus_W10433__.RAST.CDS.1734

2. CTP Synthase (Glutamine), EC 6.3.4.2
   ATP + L-glutamine + H2O + UTP → ADP + CTP + L-glutamate + 2 H+ + phosphate  (cytosol)
   Genes: Aggregatibacter_aphrophilus_W10433__.RAST.CDS.325

3. dihydoorotic acid dehydrogenase (quinone8), EC 1.3.5.2
   (S)-dihydroorotate + Ubiquinone-8 → Orotate + Ubiquinol-8  (cytosol)
   Genes: Aggregatibacter_aphrophilus_W10433__.RAST.CDS.1635

4. Orotidine-5-phosphate pyrophosphate phosphoribosyltransferase, EC 2.4.2.10
   Orotate + 5-Phospho-alpha-D-ribose 1-diphosphate → Orotidine 5-phosphate + Diphosphate  (cytosol)
   Genes: Aggregatibacter_aphrophilus_W10433__.RAST.CDS.189

5. Orotidine-5-Phosphate Decarboxylase, EC 4.1.1.23
   H+ + Orotidine 5-phosphate → CO2 + UMP  (cytosol)
   Genes: Aggregatibacter_aphrophilus_W10433__.RAST.CDS.1294

6. dihydroorotic acid (menaquinone-8), EC 1.3.5.2
   (S)-dihydroorotate + Menaquinone 8 → Menaquinol 8 + Orotate  (cytosol)
   Genes: Aggregatibacter_aphrophilus_W10433__.RAST.CDS.1635

7. Uridine Kinase (ATP:Uridine), EC 2.7.1.213, 2.7.1.48
   ATP + Uridine → ADP + H+ + UMP  (cytosol)
   Genes: Aggregatibacter_aphrophilus_W10433__.RAST.CDS.2012

8. cytidine kinase (dCTP:Cytidine), EC 2.7.1.48
   Cytidine + dCTP → CMP + dCDP + H+  (cytosol)
   Genes: Aggregatibacter_aphrophilus_W10433__.RAST.CDS.2012

9. cytidine kinase (dUTP:Cytidine), EC 2.7.1.48
   Cytidine + dUTP → CMP + dUDP + H+  (cytosol)
   Genes: Aggregatibacter_aphrophilus_W10433__.RAST.CDS.2012

10. cytidine kinase (dATP:Cytidine), EC 2.7.1.48
   Cytidine + dATP → CMP + dADP + H+  (cytosol)
   Genes: Aggregatibacter_aphrophilus_W10433__.RAST.CDS.2012

11. cytidine kinase (dGTP:Cytidine), EC 2.7.1.48
   Cytidine + dGTP → CMP + dGDP + H+  (cytosol)
   Genes: Aggregatibacter_aphrophilus_W10433__.RAST.CDS.2012

12. cytidine kinase (dTTP:Cytidine), EC 2.7.1.48
   Cytidine + dTTP → CMP + dTDP + H+  (cytosol)
   Genes: Aggregatibacter_aphrophilus_W10433__.RAST.CDS.2012

13. uridine kinase (GTP:Uridine), EC 2.7.1.48
   GTP + Uridine → GDP + H+ + UMP  (cytosol)
   Genes: Aggregatibacter_aphrophilus_W10433__.RAST.CDS.2012

14. uridine kinase (ITP:Uridine), EC 2.7.1.48
   ITP(3-) + Uridine → H+ + IDP(3-) + UMP  (cytosol)
   Genes: Aggregatibacter_aphrophilus_W10433__.RAST.CDS.2012

15. uridine kinase (UTP:Uridine), EC 2.7.1.48
   Uridine + UTP → H+ + UDP + UMP  (cytosol)
   Genes: Aggregatibacter_aphrophilus_W10433__.RAST.CDS.2012

16. uridine kinase (dCTP:Uridine), EC 2.7.1.48
   dCTP + Uridine → dCDP + H+ + UMP  (cytosol)
   Genes: Aggregatibacter_aphrophilus_W10433__.RAST.CDS.2012

17. uridine kinase (dUTP:Uridine), EC 2.7.1.48
   dUTP + Uridine → dUDP + H+ + UMP  (cytosol)
   Genes: Aggregatibacter_aphrophilus_W10433__.RAST.CDS.2012

18. uridine kinase (dATP:Uridine), EC 2.7.1.48
   dATP + Uridine → dADP + H+ + UMP  (cytosol)
   Genes: Aggregatibacter_aphrophilus_W10433__.RAST.CDS.2012

19. uridine kinase (dGTP:Uridine), EC 2.7.1.48
   dGTP + Uridine → dGDP + H+ + UMP  (cytosol)
   Genes: Aggregatibacter_aphrophilus_W10433__.RAST.CDS.2012

20. uridine kinase (dTTP:Uridine), EC 2.7.1.48
   dTTP + Uridine → dTDP + H+ + UMP  (cytosol)
   Genes: Aggregatibacter_aphrophilus_W10433__.RAST.CDS.2012

21. yUMP synthetase, EC 4.2.1.70
   alpha-D-Ribose 5-phosphate + uracil ⇌ H2O + Pseudouridine 5-phosphate  (cytosol)
   Genes: (Aggregatibacter_aphrophilus_W10433__.RAST.CDS.1816 and Aggregatibacter_aphrophilus_W10433__.RAST.CDS.1704) or (Aggregatibacter_aphrophilus_W10433__.RAST.CDS.1513 and (Aggregatibacter_aphrophilus_W10433__.RAST.CDS.1597 or Aggregatibacter_aphrophilus_W10433__.RAST.CDS.822) and Aggregatibacter_aphrophilus_W10433__.RAST.CDS.946 and Aggregatibacter_aphrophilus_W10433__.RAST.CDS.377 and Aggregatibacter_aphrophilus_W10433__.RAST.CDS.2206 and Aggregatibacter_aphrophilus_W10433__.RAST.CDS.493)